Geraniol degradation in Escherichia coli 1 2741
Subsystem of AGORA2 Escherichia coli 1 2741, a genome-scale metabolic model of Escherichia coli 1 2741, version 2.01. It holds 4 reactions and 9 genes.

1. geranyl-diphosphate diphosphate-lyase [(3R)-linalool-forming] (GDPDPL)
   Geranyl diphosphate + H2O ⇌ (3R)-Linalool + Diphosphate  (cytosol)
   Genes: WP_000424181.1 or EC12741_RS02505

2. geranial:NAD+ oxidoreductase (GRNLOR)
   H2O + NAD+ + trans-Citral ⇌ Geranic acid + 2 H+ + NADH  (cytosol)
   Genes: EC12741_RS10470 or WP_001289165.1 or WP_000799946.1

3. 3-hydroxy-5-methylhex-4-enoyl-CoA:NAD+ oxidoreductase (HMHOR)
   3-Hydroxy-5-methylhex-4-enoyl-CoA + NAD+ ⇌ 5-Methyl-3-oxo-4-hexenoyl-CoA + H+ + NADH  (cytosol)
   Genes: EC12741_RS17125 or EC12741_RS08155

4. 3-hydroxy-3-(4-methylpent-3-en-1-yl)glutaryl-CoA acetate-lyase (HMPGCOAAL)
   3-Hydroxy-3-(4-methylpent-3-en-1-yl)glutaryl-CoA ⇌ 7-Methyl-3-oxo-6-octenoyl-CoA + Acetate  (cytosol)
   Genes: WP_000224719.1 or EC12741_RS11415